One subsystem of Gut microbiome atlas model msp_0698, a genome-scale metabolic model of Faecalitalea cylindroides (metagenomic species pangenome msp_0698): 15 reactions.
The model file names no subsystems; reactions are grouped by the subsystem or pathway that their identifiers have in BiGG, VMH, KEGG or MetaCyc, so a group may be only a fragment of its pathway.

reaction | equation | compartment | EC | gene rule | PMID
beta-D-Glucoside glucohydrolase | H2O + CELB => 2 beta-D-Glucose | cytosol | 3.2.1.21 | - | -
1,4-beta-D-Glucan glucohydrolase | H2O + CELB => 2 D-Glucose | cytosol | 3.2.1.74, 3.2.1.21 | - | -
Amylomaltase (maltotriose) | Maltose + Amylotriose <=> D-Glucose + Maltotetraose | cytosol | 2.4.1.25 | - | -
Amylomaltase (maltotetraose) | Maltose + Maltotetraose <=> D-Glucose + Maltopentaose | cytosol | 2.4.1.25 | - | -
Amylomaltase (maltopentaose) | Maltose + Maltopentaose <=> D-Glucose + Maltohexaose | cytosol | 2.4.1.25 | - | -
UDP-D-glucuronate carboxy-lyase | H+ + UDPglucuronate <=> CO2 + UDP-xylose | cytosol | 4.1.1.35 | - | -
beta-D-Glucose 1-phosphate 1,6-phosphomutase | beta-D-Glucose 1-phosphate <=> beta-D-Glucose 6-phosphate | cytosol | 5.4.2.6 | - | -
1,4-alpha-D-Glucan:orthophosphate alpha-D-glucosyltransferase | Phosphate + H+ + Starch <=> Glucose-1-phosphate + Amylose | cytosol | 2.4.1.1 | - | -
ATP:alpha-D-glucose-1-phosphate adenyltransferase | ATP + Glucose-1-phosphate <=> PPi + ADPglucose | cytosol | 2.7.7.27 | - | -
Cyclomaltodextrin dextrin-hydrolase (decyclizing) | H2O + Cyclomaltodextrin => Maltodextrin | cytosol | 3.2.1.54 | - | -
D-Glucoside glucohydrolase | H2O + D-Glucoside => D-Glucose + ROH | cytosol | 3.2.1.21 | - | -
rxn11965 | H+ + TRHL + Protein N-pros-phosphohistidine => Trehalose 6-phosphate + Protein histidine | cytosol | 2.7.1.69 | - | -
1,4-alpha-D-Glucan maltohydrolase | Starch => 4 D-Glucose + Maltose | cytosol | 3.2.1.2 | - | -
alpha-D-Glucoside glucohydrolase | H2O + Maltose => 2 D-Glucose | cytosol | 3.2.1.20 | - | -
Protein-N(pai)-phosphohistidine:sugar N(pai)-phosphotransferase | H+ + Maltose + Protein N-pros-phosphohistidine => maltose-6-phosphate + Protein histidine | cytosol | 2.7.1.69 | - | -

Subsystem: Starch and sucrose metabolism